One subsystem of Genome-scale model of Yarrowia lipolytica W29 (yhong075-sketch/iyali26_gem), a genome-scale metabolic model of Yarrowia lipolytica: 14 reactions and 16 genes.

- UDP-D-glucose + H2O + 2 NAD <=> 3 H+_p+1 + 2 NADH + UDP-D-glucuronate in the cytoplasm. UDP-glucose:NAD+ 6-oxidoreductase (EC 1.1.1.22), encoded by COBRAProtein958.
- H+_p+1 + NADPH + L-arabinose => NADP(+)_C21H28N7O17P3 + L-arabinitol in the cytoplasm. arabinose reductase (EC 1.1.1.21, 1.1.1.-), encoded by COBRAProtein133.
- NADP(+)_C21H28N7O17P3 + D-arabinose => H+_p+1 + NADPH + D-arabinono-1,4-lactone in the cytoplasm. D-arabinose 1-dehydrogenase (NADP) (EC 1.1.1.117), encoded by COBRAProtein125 or COBRAProtein124 or COBRAProtein126 or COBRAProtein128 or COBRAProtein130 or COBRAProtein131 or COBRAProtein132 or COBRAProtein134 or COBRAProtein135.
- oxygen + D-arabinono-1,4-lactone <=> hydrogen peroxide + dehydro-D-arabinono-1,4-lactone + H+_p+1 in the cytoplasm. D-arabinono-1,4-lactone oxidase (EC 1.1.3.37), encoded by COBRAProtein265.
- H+_p+1 + NADPH + D-xylose => NADP(+)_C21H28N7O17P3 + xylitol in the cytoplasm. xylose reductase (EC 1.1.1.21, 1.1.1.307, 1.1.1.431), encoded by COBRAProtein133.
- NAD + xylitol => NADH + D-xylulose in the cytoplasm. xylitol dehydrogenase (D-xyulose-forming) (EC 1.1.1.9, 1.1.1.14), encoded by COBRAProtein140.
- ATP + D-xylulose => ADP + D-xylulose 5-phosphate in the cytoplasm. xylulokinase (EC 2.7.1.17), encoded by COBRAProtein678.
- NADH + D-xylulose <=> NAD + D-arabinitol in the cytoplasm. arabinitol dehydrogenase (EC 1.1.1.11), no gene assigned.
- NAD + D-arabinitol <=> NADH + D-arabinose in the cytoplasm. D-arabinitol:NAD+ 2-oxidoreductase (EC 1.1.1.250), encoded by COBRAProtein1038.
- NAD + D-arabinose => NADH + D-arabinono-1,4-lactone in the cytoplasm. D-arabinose 1-dehydrogenase (NAD) (EC 1.1.1.116), encoded by COBRAProtein266.
- ATP + D-arabinose <=> ADP + D-Arabinose 5-phosphate + 2 H+_p+1 in the cytoplasm. ATP:D-arabinose 5-phosphotransferase (EC 2.7.1.54), no gene assigned.
- H+_p+1 + NADH + erythrose <=> NAD + erythritol in the cytoplasm. erythrose reductase (EC 1.1.1.21), no gene assigned.
- D-ribulose 5-phosphate <=> D-Arabinose 5-phosphate + 2 H+_p+1 in the cytoplasm. D-arabinose-5-phosphate aldose-ketose-isomerase (EC 5.3.1.13), no gene assigned.
- D-erythrose 4-phosphate + ADP <=> ATP + erythrose in the cytoplasm. erythrose kinase, no gene assigned.

Genes: COBRAProtein133, COBRAProtein265, COBRAProtein266, COBRAProtein125, COBRAProtein124, COBRAProtein126, COBRAProtein128, COBRAProtein130, COBRAProtein131, COBRAProtein132, COBRAProtein134, COBRAProtein135, COBRAProtein140, COBRAProtein678, COBRAProtein958, COBRAProtein1038

Subsystem: Pentose and glucuronate interconversions